Coprococcus_catus_GD/7_SEED_model (LuisSoares/MMinte): Glyoxylate and dicarboxylate metabolism
Organism: Pseudocoprococcus catus GD/7
11 reactions and 23 genes.
The model file names no subsystems; reactions are grouped by the subsystem or pathway that their identifiers have in BiGG, VMH, KEGG or MetaCyc, so a group may be only a fragment of its pathway.

1. (3R)-3-Hydroxybutanoyl-CoA hydro-lyase (rxn02168_c0), EC 4.2.1.55
   (R)-3-Hydroxybutanoyl-CoA ⇌ H2O + Crotonyl-CoA  (cytosol_0)
   Genes: fig|717962.3.peg.2600 or fig|717962.3.peg.1305 or fig|717962.3.peg.66

2. Glycerate NAD oxidoreductase (rxn01280_c0), EC 1.1.1.60
   NAD + Glycerate ⇌ NADH + H+ + Tartronate semialdehyde  (cytosol_0)
   Genes: (fig|717962.3.peg.3291 or fig|717962.3.peg.3067) or (fig|717962.3.peg.3291 or fig|717962.3.peg.3067)

3. Glycerate NADP oxidoreductase (rxn01281_c0), EC 1.1.1.60
   NADP + Glycerate ⇌ NADPH + H+ + Tartronate semialdehyde  (cytosol_0)
   Genes: (fig|717962.3.peg.3291 or fig|717962.3.peg.3067) or (fig|717962.3.peg.3291 or fig|717962.3.peg.3067)

4. R tartrate hydro lyase oxaloacetate forming (rxn00245_c0), EC 4.2.1.32
   Tartrate → H2O + Oxaloacetate  (cytosol_0)
   Genes: fig|717962.3.peg.292 or fig|717962.3.peg.293

5. rxn03440 (rxn03440_c0), EC 4.2.1.148
   L-erythro-3-Methylmalyl-CoA ⇌ H2O + Mesaconyl-CoA  (cytosol_0)
   Genes: fig|717962.3.peg.1341 or fig|717962.3.peg.582 or fig|717962.3.peg.1340

6. Oxalate:CoA ligase (AMP-forming) (rxn01135_c0), EC 6.2.1.8
   ATP + CoA + Oxalate ⇌ PPi + AMP + Oxalyl-CoA  (cytosol_0)
   Genes: fig|717962.3.peg.1027 or RefSeq.717962.3.FP929038.CDS.1220404.1221363.fwd

7. glycine synthase (rxn00908_c0), EC 1.4.4.2, 1.8.1.4, 2.1.2.10
   NAD + Glycine + Tetrahydrofolate ⇌ NADH + CO2 + NH3 + 5-10-Methylenetetrahydrofolate  (cytosol_0)
   Genes: fig|717962.3.peg.2816

8. Formate:NAD+ oxidoreductase (rxn00371_c0), EC 1.17.1.9, 1.2.1.2
   NAD + Formate → NADH + CO2  (cytosol_0)
   Genes: RefSeq.717962.3.FP929038.CDS.730448.732496.fwd or fig|717962.3.peg.500

9. 2-Phosphoglycolate phosphohydrolase (rxn00980_c0), EC 3.1.3.18
   H2O + 2-Phosphoglycolate → Phosphate + Glycolate  (cytosol_0)
   Genes: fig|717962.3.peg.1255 or fig|717962.3.peg.2407

10. Glycolate oxygen 2 oxidoreductase (rxn00333_c0), EC 1.1.3.15
   O2 + Glycolate → H2O2 + Glyoxalate  (cytosol_0)
   Genes: unknown gene and (fig|717962.3.peg.586 or fig|717962.3.peg.525)

11. hydroxypyruvate carboxy lyase glycolaldehyde forming (rxn01014_c0), EC 4.1.1.40
   H+ + Hydroxypyruvate ⇌ CO2 + Glycolaldehyde  (cytosol_0)
   Genes: fig|717962.3.peg.733 or fig|717962.3.peg.785 or fig|717962.3.peg.788 or fig|717962.3.peg.786

Genes: fig|717962.3.peg.2600, fig|717962.3.peg.1305, fig|717962.3.peg.66, fig|717962.3.peg.3291, fig|717962.3.peg.3067, fig|717962.3.peg.292, fig|717962.3.peg.293, fig|717962.3.peg.1341, fig|717962.3.peg.582, fig|717962.3.peg.1340, fig|717962.3.peg.1027, RefSeq.717962.3.FP929038.CDS.1220404.1221363.fwd, fig|717962.3.peg.2816, fig|717962.3.peg.586, fig|717962.3.peg.525, RefSeq.717962.3.FP929038.CDS.730448.732496.fwd, fig|717962.3.peg.500, fig|717962.3.peg.1255, fig|717962.3.peg.2407, fig|717962.3.peg.733, fig|717962.3.peg.785, fig|717962.3.peg.788, fig|717962.3.peg.786